# Cardiolipin Biosynthesis CL(18:1(9Z)/20:2(11Z,14Z)/20:5(5Z,8Z,11Z,14Z,17Z)/20:5(5Z,8Z,11Z,14Z,17Z)) (PW298357)

Organism: Mus musculus
Category: Metabolic
Propagated by homology from PW216984

## Reactions among these elements
1. Dihydroxyacetone phosphate + NADH => Glycerol 3-phosphate + NAD; catalysed by Glycerol-3-phosphate dehydrogenase [NAD(+)], cytoplasmic (Gpd1)
2. Oleoyl-CoA + Glycerol 3-phosphate => Coenzyme A + LysoPA(18:1(9Z)/0:0); catalysed by Glycerol-3-phosphate acyltransferase (Gpam), glycerol-3-phosphate acyltransferase
3. LysoPA(18:1(9Z)/0:0) + Eicosadienoyl-CoA => Coenzyme A + PA(18:1(9Z)/20:2(11Z,14Z)); catalysed by 1-Acyl-sn-glycerol-3-phosphate acyltransferase epsilon

## Proteins
Glycerol-3-phosphate dehydrogenase [NAD(+)], cytoplasmic (Gpd1, P13707); Glycerol-3-phosphate dehydrogenase [NAD(+)], cytoplasmic (Gpd1, Q5DTS5); 1-Acyl-sn-glycerol-3-phosphate acyltransferase epsilon (Agpat5, Q9D1E8); 1-acyl-sn-glycerol-3-phosphate acyltransferase epsilon (Agpat5, Q8CGN6); Phosphatidate cytidylyltransferase 2 (Cds2, Q99L43); Phosphatidate cytidylyltransferase 2 (Cds2, Q6NSU1); CDP-diacylglycerol--glycerol-3-phosphate 3-phosphatidyltransferase, mitochondrial (Pgs1, Q8BHF7); CDP-diacylglycerol--glycerol-3-phosphate 3-phosphatidyltransferase, mitochondrial (Pgs1, Q8R4R7); Phosphatidylglycerophosphatase and protein-tyrosine phosphatase 1 (Ptpmt1, Q66GT5); Phosphatidylglycerophosphatase and protein-tyrosine phosphatase 1 (Ptpmt1, Q9D622); Glycerol-3-phosphate acyltransferase; Cardiolipin synthase

## Genes in the diagram
Gpam, Crls1

## Metabolites
CDP-DG(20:5(5Z,8Z,11Z,14Z,17Z)/20:5(5Z,8Z,11Z,14Z,17Z)); Coenzyme A; Cytidine monophosphate; Cytidine triphosphate; Dihydroxyacetone phosphate; Eicosadienoyl-CoA; Glycerol 3-phosphate; Hydrogen Ion; LysoPA(18:1(9Z)/0:0); NAD; NADH; Oleoyl-CoA; PA(18:1(9Z)/20:2(11Z,14Z)); PG(16:0/16:0); Phosphate; Pyrophosphate; Water

## Summary
Cardiolipin (CL) is an important component of the inner mitochondrial membrane where it constitutes about 20% of the total lipid composition. It is essential for the optimal function of numerous enzymes that are involved in mitochondrial energy metabolism (Wikipedia). Cardiolipin biosynthesis occurs mainly in the mitochondria, but there also exists an alternative synthesis route for CDP-diacylglycerol that takes place in the endoplasmic reticulum. This second route may supplement this pathway. All membrane-localized enzymes are coloured dark green in the image. First, dihydroxyacetone phosphate (or glycerone phosphate) from glycolysis is used by the cytosolic enzyme glycerol-3-phosphate dehydrogenase [NAD(+)] to synthesize sn-glycerol 3-phosphate. Second, the mitochondrial outer membrane enzyme glycerol-3-phosphate acyltransferase esterifies an acyl-group to the sn-1 position of sn-glycerol 3-phosphate to form 1-acyl-sn-glycerol 3-phosphate (lysophosphatidic acid or LPA). Third, the enzyme 1-acyl-sn-glycerol-3-phosphate acyltransferase converts LPA into phosphatidic acid (PA or 1,2-diacyl-sn-glycerol 3-phosphate) by esterifying an acyl-group to the sn-2 position of the glycerol backbone. PA is then transferred to the inner mitochondrial membrane to continue cardiolipin synthesis. Fourth, magnesium-dependent phosphatidate cytidylyltransferase catalyzes the conversion of PA into CDP-diacylglycerol. Fifth, CDP-diacylglycerol--glycerol-3-phosphate 3-phosphatidyltransferase synthesizes phosphatidylglycerophosphate (PGP). Sixth, phosphatidylglycerophosphatase and protein-tyrosine phosphatase dephosphorylates PGP to form phosphatidylglycerol (PG). Last, cardiolipin synthase catalyzes the synthesis of cardiolipin by transferring a phosphatidyl group from a second CDP-diacylglycerol to PG. It requires a divalent metal cation cofactor.